One subsystem of Path2Models BMID000000142446, a genome-scale metabolic model of Corynebacterium pseudotuberculosis Cp162: 29 reactions and 21 genes.
The model assigns no subsystems; reactions are grouped by the KEGG pathway of their KEGG reaction, so a group may be only a fragment of its pathway. Arrows are two-way because the pipeline did not curate directions.

1. L-serine hydro-lyase [adding 1-C-(indol-3-yl)glycerol 3-phosphate; L-tryptophan and glyceraldehyde-3-phosphate-forming], EC 4.2.1.20
   H2O + D-glyceraldehyde 3-phosphate + L-tryptophan zwitterion <=> L-serine + (1S,2R)-1-C-(indol-3-yl)glycerol 3-phosphate(2-)  (intracellular)
   Genes: Cp162_2066 or Cp162_2067
   KEGG R02722

2. (1S,2R)-1-C-(indol-3-yl)glycerol 3-phosphate D-glyceraldehyde-3-phosphate-lyase, EC 4.1.2.8, 4.2.1.20
   indole + D-glyceraldehyde 3-phosphate <=> (1S,2R)-1-C-(indol-3-yl)glycerol 3-phosphate(2-)  (intracellular)
   Genes: Cp162_2067
   KEGG R02340

3. 1-(2-Carboxyphenylamino)-1-deoxy-D-ribulose-5-phosphate carboxy-lyase(cyclizing), EC 4.1.1.48
   H(+) + 1-(2-carboxylatophenylamino)-1-deoxy-D-ribulose 5-phosphate(3-) <=> CO(2) + H2O + (1S,2R)-1-C-(indol-3-yl)glycerol 3-phosphate(2-)  (intracellular)
   Genes: Cp162_1348 or Cp162_2064
   KEGG R03508

4. prephenate hydro-lyase (decarboxylating; phenylpyruvate-forming), EC 1.3.1.12, 4.2.1.51, 4.2.1.91
   H(+) + prephenate <=> CO(2) + H2O + keto-phenylpyruvate  (intracellular)
   Genes: Cp162_1957
   KEGG R01373

5. L-arogenate hydro-lyase (decarboxylating; L-phenylalanine-forming), EC 4.2.1.51, 4.2.1.91
   H(+) + L-arogenate(1-) <=> CO(2) + H2O + L-phenylalanine  (intracellular)
   Genes: Cp162_1957
   KEGG R00691

6. Prephenate:NAD+ oxidoreductase(decarboxylating), EC 1.3.1.12, 1.3.1.43, 1.3.1.52
   prephenate + NAD(+) <=> NADH(2-) + CO(2) + 3-(4-hydroxyphenyl)pyruvate  (intracellular)
   Genes: Cp162_0136
   KEGG R01728

7. L-tyrosine:2-oxoglutarate aminotransferase, EC 2.6.1.1, 2.6.1.5, 2.6.1.57, 2.6.1.9
   2-oxoglutarate + L-tyrosine zwitterion <=> 3-(4-hydroxyphenyl)pyruvate + L-glutamate  (intracellular)
   Genes: Cp162_0126 or Cp162_1358 or Cp162_1469
   KEGG R00734

8. Prephenate:NADP+ oxidoreductase(decarboxylating), EC 1.3.1.13, 1.3.1.43
   CO(2) + 3-(4-hydroxyphenyl)pyruvate + NADPH <=> NADP(+) + prephenate  (intracellular)
   Genes: Cp162_0136
   KEGG R01730

9. Shikimate:NADP+ 3-oxidoreductase, EC 1.1.1.25, 1.1.1.282
   H(+) + NADPH + 3-Dehydroshikimate <=> NADP(+) + shikimate  (intracellular)
   Genes: Cp162_0800 or Cp162_1142
   KEGG R02413

10. ATP:shikimate 3-phosphotransferase, EC 2.7.1.71
   H(+) + 3-phosphoshikimate + ADP <=> ATP + shikimate  (intracellular)
   Genes: Cp162_1139
   KEGG R02412

11. Shikimate:pyrroloquinoline-quinone 3-oxidoreductase, EC 1.1.5.8, 1.1.99.25
   3-Dehydroshikimate + pyrroloquinoline quinol(3-) <=> pyrroloquinoline quinone + shikimate  (intracellular)
   Genes: Cp162_0800 or Cp162_1142
   KEGG R02415

12. shikimate:NAD+ 3-oxidoreductase, EC 1.1.1.-, 1.1.1.25, 1.1.1.282
   H(+) + NADH(2-) + 3-Dehydroshikimate <=> shikimate + NAD(+)  (intracellular)
   Genes: Cp162_0800 or Cp162_1142
   KEGG R06847

13. L-phenylalanine:NAD+ oxidoreductase (deaminating), EC 1.4.1.20, 1.4.1.9
   H2O + NAD(+) + L-phenylalanine <=> H(+) + NADH(2-) + NH4(+) + keto-phenylpyruvate  (intracellular)
   Genes: Cp162_0126 or Cp162_1358 or Cp162_1469
   KEGG R00688

14. chorismate pyruvate-lyase (amino-accepting; anthranilate-forming), EC 4.1.3.27
   H(+) + anthranilate + H2O + pyruvate <=> NH4(+) + chorismate(2-)  (intracellular)
   Genes: Cp162_2062
   KEGG R00985

15. 5-O-(1-Carboxyvinyl)-3-phosphoshikimate phosphate-lyase (chorismate-forming), EC 4.2.3.5
   chorismate(2-) + phosphate <=> 5-O-(1-carboxylatovinyl)-3-phosphonatoshikimate  (intracellular)
   Genes: Cp162_1140
   KEGG R01714

16. Phosphoenolpyruvate:3-phosphoshikimate 5-O-(1-carboxyvinyl)-transferase, EC 2.5.1.19
   3-phosphoshikimate + phosphoenolpyruvate <=> 5-O-(1-carboxylatovinyl)-3-phosphonatoshikimate + phosphate  (intracellular)
   Genes: Cp162_0528
   KEGG R03460

17. Chorismate pyruvate-lyase (amino-accepting), EC 4.1.3.27
   H(+) + anthranilate + pyruvate + L-glutamate <=> chorismate(2-) + L-glutamine zwitterion  (intracellular)
   Genes: Cp162_2062
   KEGG R00986

18. Chorismate pyruvatemutase, EC 5.4.99.5
   chorismate(2-) <=> prephenate  (intracellular)
   Genes: Cp162_0639
   KEGG R01715

19. L-Phenylalanine:oxygen oxidoreductase (deaminating), EC 1.4.3.2
   H2O + dioxygen + L-phenylalanine <=> NH4(+) + keto-phenylpyruvate + hydrogen peroxide  (intracellular)
   Genes: Cp162_0126 or Cp162_1358 or Cp162_1469
   KEGG R00689

20. L-Tyrosine:oxygen oxidoreductase (deaminating), EC 1.4.3.2
   H(+) + H2O + dioxygen + L-tyrosine zwitterion <=> H(+) + NH4(+) + 3-(4-hydroxyphenyl)pyruvate + hydrogen peroxide  (intracellular)
   Genes: Cp162_0126 or Cp162_1358 or Cp162_1469
   KEGG R00729

21. L-tyrosine:pyruvate aminotransferase, EC 2.6.1.58
   pyruvate + L-tyrosine zwitterion <=> 3-(4-hydroxyphenyl)pyruvate + L-alanine zwitterion  (intracellular)
   Genes: Cp162_0126 or Cp162_1358 or Cp162_1469
   KEGG R09254

22. L-phenylalanine:pyruvate aminotransferase, EC 2.6.1.58
   pyruvate + L-phenylalanine <=> keto-phenylpyruvate + L-alanine zwitterion  (intracellular)
   Genes: Cp162_0126 or Cp162_1358 or Cp162_1469
   KEGG R00692

23. L-Phenylalanine:2-oxoglutarate aminotransferase, EC 2.6.1.1, 2.6.1.24, 2.6.1.42, 2.6.1.5, 2.6.1.57, 2.6.1.58, 2.6.1.60, 2.6.1.7, 2.6.1.9
   2-oxoglutarate + L-phenylalanine <=> keto-phenylpyruvate + L-glutamate  (intracellular)
   Genes: Cp162_0126 or Cp162_1358 or Cp162_1469
   KEGG R00694

24. L-serine hydro-lyase (adding indole; L-tryptophan-forming), EC 4.2.1.122, 4.2.1.20
   H2O + L-tryptophan zwitterion <=> indole + L-serine  (intracellular)
   Genes: Cp162_2066 or Cp162_2067
   KEGG R00674

25. Phosphoenolpyruvate:D-erythrose-4-phosphate C-(1-carboxyvinyl)transferase (phosphate hydrolysing, 2-carboxy-2-oxoethyl-forming), EC 2.5.1.54, 4.1.2.15
   H2O + D-erythrose 4-phosphate(2-) + phosphoenolpyruvate <=> 7-phospho-2-dehydro-3-deoxy-D-arabino-heptonate + phosphate  (intracellular)
   Genes: Cp162_1412
   KEGG R01826

26. 2-Dehydro-3-deoxy-D-arabino-heptonate 7-phosphate phosphate-lyase (cyclyzing), EC 4.2.3.4, 4.6.1.3
   (-)-3-dehydroquinate + phosphate <=> 7-phospho-2-dehydro-3-deoxy-D-arabino-heptonate  (intracellular)
   Genes: Cp162_1138
   KEGG R03083

27. N-(5-Phospho-D-ribosyl)anthranilate:pyrophosphate phosphoribosyl-transferase, EC 2.4.2.18
   anthranilate + 5-phosphoribosyl diphosphate <=> diphosphate(3-) + N-(5-phosphonato-beta-D-ribosyl)anthranilate  (intracellular)
   Genes: Cp162_2063
   KEGG R01073

28. N-(5-Phospho-beta-D-ribosyl)anthranilate ketol-isomerase, EC 5.3.1.24
   N-(5-phosphonato-beta-D-ribosyl)anthranilate <=> 1-(2-carboxylatophenylamino)-1-deoxy-D-ribulose 5-phosphate(3-)  (intracellular)
   Genes: Cp162_1353 or Cp162_2064
   KEGG R03509

29. 3-Dehydroquinate hydro-lyase, EC 4.2.1.10
   H2O + 3-Dehydroshikimate <=> (-)-3-dehydroquinate  (intracellular)
   Genes: Cp162_1137
   KEGG R03084

Subsystem: Phenylalanine, tyrosine and tryptophan biosynthesis